Pyrimidine metabolism in Haemophilus parainfluenzae ATCC 33392
Subsystem of 888828.3 (emmamglass/ProbioticsAndWomensHealth), a genome-scale metabolic model of Haemophilus parainfluenzae ATCC 33392. It holds 67 reactions and 47 genes.
The model file names no subsystems; reactions are grouped by the subsystem or pathway that their identifiers have in BiGG, VMH, KEGG or MetaCyc, so a group may be only a fragment of its pathway.
The model names genes by KEGG entries, such as hpr:PARA_09290. These are probably homologs, not this organism's own genes.

reaction | equation | compartment | EC | gene rule | PMID
rxn38243_c: OPRT | Orotidylic acid + PPi + H+ <-> PRPP + Orotate | cytosol | 2.4.2.10 | hpr:PARA_09290 | -
rxn29942_c: UMP diphosphorylase | Uracil + PRPP -> PPi + H+ + UMP | cytosol | 2.4.2.9 | hpr:PARA_05480 or hpr:PARA_00170 | -
rxn00715_c: ITP:uridine 5'-phosphotransferase | ITP + Uridine <-> IDP + UMP + H+ | cytosol | 2.7.1.48 | hpr:PARA_13830 | -
rxn00707_c: ITP:cytidine 5'-phosphotransferase | ITP + Cytidine <-> CMP + H+ + IDP | cytosol | 2.7.1.48 | hpr:PARA_13830 | -
rxn01679_c: dUTP:uridine 5'-phosphotransferase | dUTP + Uridine <-> dUDP + H+ + UMP | cytosol | 2.7.1.48 | hpr:PARA_13830 | -
rxn01370_c: dGTP:uridine 5'-phosphotransferase | dGTP + Uridine <-> dGDP + H+ + UMP | cytosol | 2.7.1.48 | hpr:PARA_13830 | -
rxn38833_c: GTP:uridine 5'-phosphotransferase | GTP + Uridine <-> GDP + H+ + UMP | cytosol | 2.7.1.48 | hpr:PARA_13830 | -
rxn00712_c: UTP:uridine 5'-phosphotransferase | UTP + Uridine <-> UDP + H+ + UMP | cytosol | 2.7.1.48 | hpr:PARA_13830 | -
rxn01674_c: dCTP:uridine 5'-phosphotransferase | Uridine + dCTP <-> H+ + UMP + dCDP | cytosol | 2.7.1.48 | hpr:PARA_13830 | -
rxn01516_c: dTTP:uridine 5'-phosphotransferase | Uridine + TTP <-> H+ + UMP + dTDP | cytosol | 2.7.1.48 | hpr:PARA_13830 | -
rxn38831_c: ATP:uridine 5'-phosphotransferase | ATP + Uridine <-> ADP + H+ + UMP | cytosol | 2.7.1.48 | hpr:PARA_13830 | -
rxn01129_c: dATP:uridine 5'-phosphotransferase | dATP + Uridine <-> H+ + UMP + dADP | cytosol | 2.7.1.48 | hpr:PARA_13830 | -
rxn31059_c: Rxnqt-4150 | H2O + UMP -> Phosphate + Uridine | cytosol | 3.1.3.5 | hiw:NTHI477_00146 or bana:BARAN1_0251 or hpr:PARA_12590 or hpr:PARA_07480 or hay:C3V42_06475 or vpn:A21D_00711 | -
rxn33463_c: Cytidine Deaminase | H2O + H+ + Cytidine <-> NH3 + Uridine | cytosol | 3.5.4.5 | dau:Daud_2046 or hpr:PARA_16250 | -
rxn01366_c: Uridine:Phosphate Alpha-D-Ribosyltransferase | Phosphate + Uridine <-> Uracil + Ribose 1-phosphate | cytosol | 2.4.2.2, 2.4.2.3 | hpr:PARA_06210 | -
rxn01799_c: deoxyuridine:orthophosphate 2-deoxy-D-ribosyltransferase | Phosphate + Deoxyuridine <-> deoxyribose-1-phosphate + Uracil | cytosol | 2.4.2.1, 2.4.2.23, 2.4.2.3 | hpr:PARA_06210 or hpr:PARA_07770 | -
rxn32095_c: Ump Kinase | ATP + H+ + UMP <-> ADP + UDP | cytosol | 2.7.4.14, 2.7.4.22, 2.7.4.4 | hpr:PARA_10090 or hpr:PARA_14930 | -
rxn01128_c: dATP:cytidine 5'-phosphotransferase | dATP + Cytidine <-> dADP + CMP + H+ | cytosol | 2.7.1.48 | hpr:PARA_13830 | -
rxn01515_c: dTTP:cytidine 5'-phosphotransferase | TTP + Cytidine <-> dTDP + CMP + H+ | cytosol | 2.7.1.48 | hpr:PARA_13830 | -
rxn32898_c: Dtdp Phosphotransferase | ATP + dTDP <-> ADP + TTP | cytosol | 2.7.4.6 | hpr:PARA_02700 | -
rxn33672_c: Thymidylate Kinase | ATP + H+ + dTMP <-> ADP + dTDP | cytosol | 2.7.4.12, 2.7.4.13, 2.7.4.9 | hpit:NCTC13334_00496 | -
rxn01705_c: dCTP:cytidine 5'-phosphotransferase | dCTP + Cytidine <-> CMP + dCDP + H+ | cytosol | 2.7.1.48 | hpr:PARA_13830 | -
rxn30430_c: 2'-Deoxycytidine diphosphate:oxidized-thioredoxin 2'-oxidoreductase | CDP + trdrd <-> H2O + dCDP + trdox | cytosol | 1.17.4.1 | hpr:PARA_18200 or hpr:PARA_18220 or abra:BN85316640 | -
rxn32308_c: Dcdp Phosphotransferase | ATP + dCDP <-> ADP + dCTP | cytosol | 2.7.4.6 | hpr:PARA_02700 | -
rxn32567_c: Dctp Deaminase | H2O + H+ + dCTP <-> NH3 + dUTP | cytosol | 3.5.4.13 | hpr:PARA_13820 | -
rxn01706_c: dUTP:cytidine 5'-phosphotransferase | dUTP + Cytidine <-> CMP + H+ + dUDP | cytosol | 2.7.1.48 | hpr:PARA_13830 | -
rxn30431_c: 2'-Deoxyuridine 5'-diphosphate:oxidized-thioredoxin | UDP + trdrd <-> H2O + dUDP + trdox | cytosol | 1.17.4.1 | hpr:PARA_18200 or hpr:PARA_18220 or abra:BN85316640 | -
rxn33340_c: Dudp Phosphotransferase | ATP + dUDP <-> ADP + dUTP | cytosol | 2.7.4.6 | hpr:PARA_02700 | -
rxn32257_c: Dutp Pyrophosphatase | H2O + dUTP -> PPi + 2 H+ + dUMP | cytosol | 3.6.1.19, 3.6.1.23 | cst:CLOST_0588 or hpr:PARA_00720 or hpr:PARA_03100 | -
rxn29956_c: 5'-Nucleotidase (Dump) | dUMP + H2O -> Deoxyuridine + Phosphate | cytosol | 3.1.3.5 | hiw:NTHI477_00146 or bana:BARAN1_0251 or hpr:PARA_12590 or hpr:PARA_07480 or hpr:PARA_19490 or hay:C3V42_06475 or vpn:A21D_00711 | -
rxn01800_c: Deoxycytidine aminohydrolase | H2O + H+ + Deoxycytidine <-> NH3 + Deoxyuridine | cytosol | 3.5.4.14, 3.5.4.5 | dau:Daud_2046 or hpr:PARA_16250 | -
rxn01518_c: ATP:deoxyuridine 5'-phosphotransferase | ATP + Deoxyuridine <-> ADP + H+ + dUMP | cytosol | 2.7.1.21 | hpr:PARA_07960 | -
rxn30447_c: ATP:dUMP phosphotransferase | ATP + H+ + dUMP <-> ADP + dUDP | cytosol | 2.7.4.4, 2.7.4.9 | hpit:NCTC13334_00496 | -
rxn32556_c: 5,10-Methylenetetrahydrofolate:dUMP C-methyltransferase | 5-10-Methylenetetrahydrofolate + dUMP -> dTMP + Dihydrofolate | cytosol | 2.1.1.45 | hpr:PARA_01030 | -
rxn29955_c: 5'-nucleotidase (dTMP) | dTMP + H2O -> Thymidine + Phosphate | cytosol | 3.1.3.35, 3.1.3.5 | hiw:NTHI477_00146 or bana:BARAN1_0251 or hpr:PARA_12590 or hpr:PARA_07480 or hpr:PARA_19490 or hay:C3V42_06475 or vpn:A21D_00711 | -
rxn01143_c: ATP:thymidine 5'-phosphotransferase | Thymidine + ATP <-> dTMP + ADP + H+ | cytosol | 2.7.1.21 | hpr:PARA_07960 | -
rxn32758_c: Thioredoxin Reductase (Nadph) | trdox + NADPH + H+ <-> trdrd + NADP | cytosol | 1.6.4.5, 1.8.1.9 | nge:Natgr_3698 or mkn:MKAN_27165 or goq:ACH46_10195 or halr:EFA46_010485 or hpr:PARA_12780 | -
rxn28376_c: Cytidylate Kinase | ATP + H+ + dCMP <-> ADP + dCDP | cytosol | 2.7.4.14, 2.7.4.25 | hpr:PARA_14930 | -
rxn01510_c: dGTP:cytidine 5'-phosphotransferase | dGTP + Cytidine <-> CMP + H+ + dGDP | cytosol | 2.7.1.48 | hpr:PARA_13830 | -
rxn31423_c: (S)-dihydroorotate:quinone oxidoreductase | S-Dihydroorotate + Chinone <-> Quinol + Orotate | cytosol | 1.3.5.2 | hpr:PARA_16640 | -
rxn01361_c: (S)-Dihydroorotate:Nad+ Oxidoreductase | NAD + S-Dihydroorotate <-> NADH + H+ + Orotate | cytosol | 1.3.1.14, 1.3.3.2 | sor:SOR_1205 | -
rxn29952_c: 5'-Nucleotidase (Dcmp) | dCMP + H2O -> Deoxycytidine + Phosphate | cytosol | 3.1.3.-, 3.1.3.5 | hiw:NTHI477_00146 or bana:BARAN1_0251 or hpr:PARA_12590 or hpr:PARA_07480 or hpr:PARA_19490 or hay:C3V42_06475 or vpn:A21D_00711 | -
rxn32982_c: Cytidine-5'-Monophosphate Phosphohydrolase | H2O + CMP -> Phosphate + Cytidine | cytosol | 3.1.3.5, 3.1.3.91 | hiw:NTHI477_00146 or bana:BARAN1_0251 or hpr:PARA_12590 or hpr:PARA_07480 or hay:C3V42_06475 or vpn:A21D_00711 | -
rxn00368_c: UTP:cytidine 5'-phosphotransferase | UTP + Cytidine <-> UDP + CMP + H+ | cytosol | 2.7.1.48 | hpr:PARA_13830 | -
rxn00365_c: ATP:cytidine 5'-phosphotransferase | ATP + Cytidine <-> ADP + CMP + H+ | cytosol | 2.7.1.-, 2.7.1.213, 2.7.1.48 | hpr:PARA_13830 | -
rxn00369_c: GTP:cytidine 5'-phosphotransferase | GTP + Cytidine <-> GDP + CMP + H+ | cytosol | 2.7.1.-, 2.7.1.48 | hpr:PARA_13830 | -
rxn15049_c: Cytidine-5'-Monophosphate Phosphoribohydrolase | H2O + CMP <-> Cytosine + alpha-D-Ribose 5-phosphate | cytosol | 3.2.2.10 | adp:NCTC12871_01585 | -
rxn00717_c: Cytosine aminohydrolase | H2O + H+ + Cytosine -> Uracil + NH3 | cytosol | 3.5.4.1 | hay:C3V42_07615 or bbay:A4V04_06110 | -
rxn29978_c: Udpglucose Pyrophosphohydrolase | H2O + UDP-glucose -> 2 H+ + Glucose-1-phosphate + UMP | cytosol | 3.6.1.45, 3.6.1.8, 3.6.1.9 | hpr:PARA_03980 | -
rxn16149_c: 3-Hydroxypropionate:Nadp+ Oxidoreductase | Hydracrylic acid + NADP <-> 3-Oxopropanoate + NADPH + H+ | cytosol | 1.1.1.-, 1.1.1.298 | hpr:PARA_16920 | -
rxn38060_c: CARBPSYN-RXN | H2O + 2 ATP + L-Glutamine + H2CO3 -> Carbamoylphosphate + 2 ADP + Phosphate + L-Glutamate + 2 H+ | cytosol | 6.3.5.5 | haxi:HAALTHF_04080n | -
rxn19341_c: 2',3'-Cyclic UMP 3'-nucleotidohydrolase | 2',3'-Cyclic UMP + H2O <-> 3'-UMP + H+ | cytosol | 3.1.4.16 | hpr:PARA_03910 or vpn:A21D_00711 or hpr:PARA_05640 | -
rxn17767_c: 3'-nucleotidase (3'-UMP) | H2O + 3'-UMP -> Phosphate + Uridine | cytosol | 3.1.3.6 | hpr:PARA_03910 or vpn:A21D_00711 or hpr:PARA_05640 | -
rxn19340_c: 2',3'-Cyclic CMP 3'-nucleotidohydrolase | 2',3'-Cyclic CMP + H2O <-> 3'-CMP + H+ | cytosol | 3.1.4.16 | hpr:PARA_03910 or vpn:A21D_00711 or hpr:PARA_05640 | -
rxn17766_c: 3'-nucleotidase (3'-cMP) | H2O + 3'-CMP -> Phosphate + Cytidine | cytosol | 3.1.3.6 | hpr:PARA_03910 or vpn:A21D_00711 or hpr:PARA_05640 | -
rxn01025_c: 5-Methylcytosine aminohydrolase | 5-Methylcytosine + H2O + H+ <-> Thymine + NH3 | cytosol | 3.5.4.1 | hay:C3V42_07615 or bbay:A4V04_06110 | -
rxn38244_c: ODCase | H+ + Orotidylic acid -> CO2 + UMP | cytosol | 4.1.1.23 | hpr:PARA_14980 | -
rxn33550_c: ATP:UDP phosphotransferase | ATP + UDP <-> ADP + UTP | cytosol | 2.7.4.6 | hpr:PARA_02700 | -
rxn00463_c: Uridine triphosphate pyrophosphohydrolase | H2O + UTP -> PPi + 2 H+ + UMP | cytosol | 3.6.1.19, 3.6.1.8 | hpr:PARA_03980 | -
rxn33242_c: CTP synthase | L-Glutamine + H2O + ATP + UTP -> ADP + Phosphate + L-Glutamate + CTP + 2 H+ | cytosol | 6.3.4.2 | hhm:BN341_18130 or hpr:PARA_03150 | -
rxn00367_c: Ctp Diphosphohydrolase (Diphosphate-Forming) | CTP + H2O -> PPi + CMP + 2 H+ | cytosol | 3.6.1.-, 3.6.1.65, 3.6.1.8 | hpr:PARA_03980 | -
rxn32981_c: ATP:CDP phosphotransferase | ATP + CDP <-> ADP + CTP | cytosol | 2.7.4.6 | hpr:PARA_02700 | -
rxn00407_c: CTP aminohydrolase | H2O + CTP + H+ <-> NH3 + UTP | cytosol | 3.5.4.13 | hpr:PARA_13820 | -
rxn32058_c: Utp:Ammonia Ligase (Adp-Forming) | ATP + NH3 + UTP -> ADP + Phosphate + CTP + 2 H+ | cytosol | 6.3.4.2 | hhm:BN341_18130 or hpr:PARA_03150 | -
rxn00107_c: Atp:2'-Deoxy-5-Hydroxymethylcytidine-5'-Diphosphate Phosphotransferase | 2'-Deoxy-5-hydroxymethylcytidine-5'-diphosphate + ATP <-> 2'-Deoxy-5-hydroxymethylcytidine-5'-triphosphate + ADP | cytosol | 2.7.4.6 | hpr:PARA_02700 | -
rxn00714_c: P1,P4-Bis(5'-Uridyl)-Tetraphosphate Uridylohydrolase | UppppU + H2O -> UTP + H+ + UMP | cytosol | 3.6.1.17 | tne:Tneu_1993 | -
rxn27766_c: Cytidylate Kinase | ATP + CMP + H+ <-> ADP + CDP | cytosol | 2.7.4.14, 2.7.4.25 | hpr:PARA_14930 | -

Genes: hpr:PARA_13830, hpr:PARA_09290, hiw:NTHI477_00146, bana:BARAN1_0251, hpr:PARA_12590, hpr:PARA_07480, hpr:PARA_19490, hay:C3V42_06475, vpn:A21D_00711, nge:Natgr_3698, mkn:MKAN_27165, goq:ACH46_10195, halr:EFA46_010485, hpr:PARA_12780, adp:NCTC12871_01585, hpr:PARA_18200, hpr:PARA_18220, abra:BN85316640, hpr:PARA_16640, hpr:PARA_03980, sor:SOR_1205, hhm:BN341_18130, hpr:PARA_03150, hpr:PARA_16920, haxi:HAALTHF_04080n, hpr:PARA_03910, hpr:PARA_05640, hay:C3V42_07615, bbay:A4V04_06110, hpr:PARA_14980, hpr:PARA_10090, hpr:PARA_14930, hpr:PARA_02700, cst:CLOST_0588, hpr:PARA_00720, hpr:PARA_03100, hpr:PARA_05480, hpr:PARA_00170, tne:Tneu_1993, hpit:NCTC13334_00496, dau:Daud_2046, hpr:PARA_16250, hpr:PARA_06210, hpr:PARA_07770, hpr:PARA_01030, hpr:PARA_13820, hpr:PARA_07960